One subsystem of Roseibacterium-elongatum (paromita98/RECONSTRUCTION-OF-GENOME-SCALE-METABOLIC-MODEL), a genome-scale metabolic model of Roseicyclus elongatus: 11 reactions and 2 genes.

1. D-Ribulose-5-phosphate 3-epimerase, EC 5.1.3.1
   D-Ribulose5-phosphate <-> D-Xylulose5-phosphate  (cytosol)
   Genes: NZ_CP004372_1_409752_410360
   KEGG R01529; MetaNetX MNXR104083

2. D-Fructose 6-phosphate:D-glyceraldehyde-3-phosphate glycolaldehyde transferase, EC 2.2.1.1
   D-fructose-6-phosphate + Glyceraldehyde3-phosphate <-> D-Xylulose5-phosphate + D-Erythrose4-phosphate  (cytosol)
   Genes: NZ_CP004372_1_2388021_2386009
   KEGG R01067; MetaNetX MNXR106812

3. Sedoheptulose-7-phosphate:D-glyceraldehyde-3-phosphate glycolaldehyde transferase, EC 2.2.1.1
   Glyceraldehyde3-phosphate + Sedoheptulose7-phosphate <-> ribose-5-phosphate + D-Xylulose5-phosphate  (cytosol)
   Genes: NZ_CP004372_1_2388021_2386009
   MetaNetX MNXR107105

4. sedoheptulose-7-phosphate:D-glyceraldehyde-3-phosphate glycolaldehydetransferase, EC 2.2.1.1
   ribose-5-phosphate + Aminofructose 6-phosphate <-> Sedoheptulose7-phosphate + Iminoerythrose 4-phosphate  (cytosol)
   Genes: NZ_CP004372_1_2388021_2386009
   MetaNetX MNXR110376

5. D-Sedoheptulose-7-phosphate:thiamin diphosphate glycolaldehydetransferase, EC 2.2.1.1
   TPP + Sedoheptulose7-phosphate <-> ribose-5-phosphate + 2-(1,2-Dihydroxyethyl)-TPP  (cytosol)
   Genes: NZ_CP004372_1_2388021_2386009
   MetaNetX MNXR110600

6. D-xylulose-5-phosphate:thiamin diphosphate glycolaldehydetransferase, EC 2.2.1.1
   TPP + D-Xylulose5-phosphate <-> Glyceraldehyde3-phosphate + 2-(1,2-Dihydroxyethyl)-TPP  (cytosol)
   Genes: NZ_CP004372_1_2388021_2386009
   KEGG R06861; MetaNetX MNXR110598

7. Sedoheptulose-7-phosphate:D-glyceraldehyde-3-phosphate glycolaldehyde transferase, EC 2.2.1.1
   Glyceraldehyde3-phosphate + Sedoheptulose7-phosphate <-> D-Xylulose5-phosphate + alpha-D-Ribose 5-phosphate  (cytosol)
   Genes: NZ_CP004372_1_2388021_2386009

8. beta-D-Fructose 6-phosphate:D-glyceraldehyde-3-phosphate glycolaldehyde transferase, EC 2.2.1.1
   Glyceraldehyde3-phosphate + 6-O-phosphonato-beta-D-fructofuranose <-> D-Xylulose5-phosphate + D-Erythrose4-phosphate  (cytosol)
   Genes: NZ_CP004372_1_2388021_2386009

9. sedoheptulose-7-phosphate:D-glyceraldehyde-3-phosphate glycolaldehydetransferase, EC 2.2.1.1
   Aminofructose 6-phosphate + alpha-D-Ribose 5-phosphate <-> Sedoheptulose7-phosphate + Iminoerythrose 4-phosphate  (cytosol)
   Genes: NZ_CP004372_1_2388021_2386009

10. D-Sedoheptulose-7-phosphate:thiamin diphosphate glycolaldehydetransferase, EC 2.2.1.1
   TPP + Sedoheptulose7-phosphate <-> 2-(1,2-Dihydroxyethyl)-TPP + alpha-D-Ribose 5-phosphate  (cytosol)
   Genes: NZ_CP004372_1_2388021_2386009

11. Ribulose Phosphate 3 Epimerase, EC 5.1.3.1
   L-ribulose-5-phosphate <-> L-Xylulose 5-phosphate  (cytosol)
   Genes: NZ_CP004372_1_409752_410360

Genes: NZ_CP004372_1_2388021_2386009, NZ_CP004372_1_409752_410360

Subsystem: pentose phosphate pathway (partial)